Biotin metabolism in an organism or community that the file does not name
Subsystem of 1496.4688.PATRIC.KEGGprot.bhi (csbl/cdifficile_diet_interactions), a genome-scale metabolic model of an organism or community that the file does not name. It holds 3 reactions and 4 genes.
The model file names no subsystems; reactions are grouped by the subsystem or pathway that their identifiers have in BiGG, VMH, KEGG or MetaCyc, so a group may be only a fragment of its pathway.
Gene identifiers with a prefix, such as cdf:CD630_35580, appear to be sequence matches in KEGG and can belong to other species.

1. Biotin:CoA ligase (AMP-forming) (rxn00792_c), EC 6.2.1.11, 6.3.4.10, 6.3.4.11
   BIOT + ATP -> Biotinyl-5-AMP + PPi  (cytosol)
   Genes: cdf:CD630_35580 or wci:WS105_0555 or hwc:Hqrw_3305

2. Biotinyl-5'-AMP:apo-[carboxylase] ligase (AMP-forming) (rxn06864_c), EC 6.3.4.10, 6.3.4.11, 6.3.4.15
   Apo-[carboxylase] + Biotinyl-5-AMP <-> Holo-[carboxylase] + AMP + 2 H+  (cytosol)
   Genes: cdf:CD630_35580 or wci:WS105_0555 or hwc:Hqrw_3305

3. 7,8-Diaminononanoate:carbon-dioxide cyclo-ligase (rxn27785_c), EC 6.3.3.3
   7-8-Diaminononanoate + ATP + CO2 -> Dethiobiotin + ADP + Phosphate + 3 H+  (cytosol)
   Genes: sgl:SG1466

Genes: cdf:CD630_35580, wci:WS105_0555, hwc:Hqrw_3305, sgl:SG1466